Cardiolipin Biosynthesis CL(18:1(11Z)/22:5(4Z,7Z,10Z,13Z,16Z)/18:1(9Z)/18:0) (SMP0028762, PW029639)

Organism: Homo sapiens
Category: Metabolic

Summary
Cardiolipin (CL) is an important component of the inner mitochondrial membrane where it constitutes about 20% of the total lipid composition. It is essential for the optimal function of numerous enzymes that are involved in mitochondrial energy metabolism. (Wikipedia) Cardiolipin biosynthesis occurs mainly in the mitochondria, but there also exists an alternative synthesis route for CDP-diacylglycerol that takes place in the endoplasmic reticulum. This second route may supplement this pathway. All membrane-localized enzymes are coloured dark green in the image. First, dihydroxyacetone phosphate (or glycerone phosphate) from glycolysis is used by the cytosolic enzyme glycerol-3-phosphate dehydrogenase [NAD(+)] to synthesize sn-glycerol 3-phosphate. Second, the mitochondrial outer membrane enzyme glycerol-3-phosphate acyltransferase esterifies an acyl-group to the sn-1 position of sn-glycerol 3-phosphate to form 1-acyl-sn-glycerol 3-phosphate (lysophosphatidic acid or LPA). Third, the enzyme 1-acyl-sn-glycerol-3-phosphate acyltransferase converts LPA into phosphatidic acid (PA or 1,2-diacyl-sn-glycerol 3-phosphate) by esterifying an acyl-group to the sn-2 position of the glycerol backbone. PA is then transferred to the inner mitochondrial membrane to continue cardiolipin synthesis. Fourth, magnesium-dependent phosphatidate cytidylyltransferase catalyzes the conversion of PA into CDP-diacylglycerol. Fifth, CDP-diacylglycerol--glycerol-3-phosphate 3-phosphatidyltransferase synthesizes phosphatidylglycerophosphate (PGP). Sixth, phosphatidylglycerophosphatase and protein-tyrosine phosphatase dephosphorylates PGP to form phosphatidylglycerol (PG). Last, cardiolipin synthase catalyzes the synthesis of cardiolipin by transferring a phosphatidyl group from a second CDP-diacylglycerol to PG. It requires a divalent metal cation cofactor.

Steps
1. NADH + Dihydroxyacetone phosphate + Hydrogen Ion => NAD + Glycerol 3-phosphate; catalyst: Glycerol-3-phosphate dehydrogenase [NAD(+)], cytoplasmic (GPD1)
2. Glycerol 3-phosphate + cis-Vaccenoyl-CoA => Coenzyme A + LPA(18:1(11Z)/0:0); catalyst: Glycerol-3-phosphate acyltransferase 1, mitochondrial (GPAM)
3. Osbondoyl-CoA + LPA(18:1(11Z)/0:0) => Coenzyme A + PA(18:1(11Z)/22:5(4Z,7Z,10Z,13Z,16Z)); catalyst: 1-acyl-sn-glycerol-3-phosphate acyltransferase epsilon (AGPAT5)
4. Cytidine triphosphate + PA(18:1(11Z)/22:5(4Z,7Z,10Z,13Z,16Z)) => CDP-DG(18:1(11Z)/22:5(4Z,7Z,10Z,13Z,16Z)) + Pyrophosphate; catalyst: Phosphatidate cytidylyltransferase 2 (CDS2); EC 2.7.7.41
5. CDP-DG(18:1(11Z)/22:5(4Z,7Z,10Z,13Z,16Z)) + Glycerol 3-phosphate => Cytidine monophosphate + PGP(18:1(11Z)/22:5(4Z,7Z,10Z,13Z,16Z)); catalyst: CDP-diacylglycerol--glycerol-3-phosphate 3-phosphatidyltransferase, mitochondrial (PGS1); EC 2.7.8.5
6. Water + PGP(18:1(11Z)/22:5(4Z,7Z,10Z,13Z,16Z)) => PG(18:1(11Z)/22:5(4Z,7Z,10Z,13Z,16Z)) + Phosphate; catalyst: Phosphatidylglycerophosphatase and protein-tyrosine phosphatase 1 (PTPMT1)
7. PG(18:1(11Z)/22:5(4Z,7Z,10Z,13Z,16Z)) + CDP-DG(18:1(9Z)/18:0) => Cytidine monophosphate + CL(18:1(11Z)/22:5(4Z,7Z,10Z,13Z,16Z)/18:1(9Z)/18:0); catalyst: Cardiolipin synthase (CRLS1)

Linked pathways
Glycolysis via Dihydroxyacetone phosphate

Proteins
Phosphatidate cytidylyltransferase 2 (CDS2, O95674); Cardiolipin synthase (CRLS1, Q9UJA2); CDP-diacylglycerol--glycerol-3-phosphate 3-phosphatidyltransferase, mitochondrial (PGS1, Q32NB8); Glycerol-3-phosphate acyltransferase 1, mitochondrial (GPAM, Q9HCL2); Glycerol-3-phosphate dehydrogenase [NAD(+)], cytoplasmic (GPD1, P21695); Phosphatidylglycerophosphatase and protein-tyrosine phosphatase 1 (PTPMT1, Q8WUK0); 1-acyl-sn-glycerol-3-phosphate acyltransferase epsilon (AGPAT5, Q9NUQ2)

Metabolites
CDP-DG(18:1(11Z)/22:5(4Z,7Z,10Z,13Z,16Z)); CDP-DG(18:1(9Z)/18:0); CL(18:1(11Z)/22:5(4Z,7Z,10Z,13Z,16Z)/18:1(9Z)/18:0); Coenzyme A; Cytidine monophosphate; Cytidine triphosphate; Dihydroxyacetone phosphate; Glycerol 3-phosphate; Hydrogen Ion; LPA(18:1(11Z)/0:0); NAD; NADH; Osbondoyl-CoA; PA(18:1(11Z)/22:5(4Z,7Z,10Z,13Z,16Z)); PG(18:1(11Z)/22:5(4Z,7Z,10Z,13Z,16Z)); PGP(18:1(11Z)/22:5(4Z,7Z,10Z,13Z,16Z)); Phosphate; Pyrophosphate; Water; cis-Vaccenoyl-CoA

References
PMID 16678169, PMID 21173190, PMID 22409430, PMID 18238778, PMID 16460752, PMID 24549054, PMID 7772607, PMID 14702039, PMID 17974005